One subsystem of EMBL GEMs Helicobacter hepaticus ATCC 51449, a genome-scale metabolic model of Helicobacter hepaticus ATCC 51449: 84 reactions and 25 genes.
The model file names no subsystems; reactions are grouped by the subsystem or pathway that their identifiers have in BiGG, VMH, KEGG or MetaCyc, so a group may be only a fragment of its pathway.

- Acetoacetyl-ACP + H+ + NADPH <=> (3R)-3-Hydroxyacyl-[acyl-carrier protein] + NADP+ in the cytosol. 3-oxoacyl-[acyl-carrier-protein] reductase (n-C4:0) (EC 1.1.1.100), encoded by WP_011114935.1.
- (3R)-3-Hydroxyacyl-[acyl-carrier protein] => But-2-enoyl-[acyl-carrier protein] + H2O in the cytosol. 3-hydroxyacyl-[acyl-carrier-protein] dehydratase (n-C4:0) (EC 4.2.1.58), no gene assigned.
- But-2-enoyl-[acyl-carrier protein] + H+ + NADH => Butyryl-ACP (n-C4:0ACP) + NAD+ in the cytosol. Enoyl-[acyl-carrier-protein] reductase (NADH) (n-C4:0) (EC 2.3.1.-), no gene assigned.
- Butyryl-ACP (n-C4:0ACP) + H+ + Malonyl-[acyl-carrier protein] => 3-Oxohexanoyl-[acyl-carrier protein] + Acyl carrier protein + CO2 in the cytosol. 3-oxoacyl-[acyl-carrier-protein] synthase (n-C6:0) (EC 2.3.1.86), no gene assigned.
- 3-Oxohexanoyl-[acyl-carrier protein] + H+ + NADPH <=> (R)-3-Hydroxyhexanoyl-[acyl-carrier protein] + NADP+ in the cytosol. 3-oxoacyl-[acyl-carrier-protein] reductase (n-C6:0) (EC 2.3.1.86), encoded by WP_011114935.1.
- (R)-3-Hydroxyhexanoyl-[acyl-carrier protein] => H2O + Trans-Hex-2-enoyl-[acyl-carrier protein] in the cytosol. 3-hydroxyacyl-[acyl-carrier-protein] dehydratase (n-C6:0) (EC 4.2.1.59), no gene assigned.
- H+ + NADH + Trans-Hex-2-enoyl-[acyl-carrier protein] => Hexanoyl-ACP (n-C6:0ACP) + NAD+ in the cytosol. Enoyl-[acyl-carrier-protein] reductase (NADH) (n-C6:0) (EC 2.3.1.-), no gene assigned.
- H+ + Hexanoyl-ACP (n-C6:0ACP) + Malonyl-[acyl-carrier protein] => 3-Oxooctanoyl-[acyl-carrier protein] + Acyl carrier protein + CO2 in the cytosol. 3-oxoacyl-[acyl-carrier-protein] synthase (n-C8:0) (EC 2.3.1.86), no gene assigned.
- 3-Oxooctanoyl-[acyl-carrier protein] + H+ + NADPH <=> (R)-3-Hydroxyoctanoyl-[acyl-carrier protein] + NADP+ in the cytosol. 3-oxoacyl-[acyl-carrier-protein] reductase (n-C8:0) (EC 2.3.1.86), encoded by WP_011114935.1.
- (R)-3-Hydroxyoctanoyl-[acyl-carrier protein] => H2O + Trans-Oct-2-enoyl-[acyl-carrier protein] in the cytosol. 3-hydroxyacyl-[acyl-carrier-protein] dehydratase (n-C8:0) (EC 4.2.1.59), no gene assigned.
- H+ + NADH + Trans-Oct-2-enoyl-[acyl-carrier protein] => NAD+ + Octanoyl-ACP (n-C8:0ACP) in the cytosol. Enoyl-[acyl-carrier-protein] reductase (NADH) (n-C8:0) (EC 2.3.1.-), no gene assigned.
- H+ + Malonyl-[acyl-carrier protein] + Octanoyl-ACP (n-C8:0ACP) => 3-Oxodecanoyl-[acyl-carrier protein] + Acyl carrier protein + CO2 in the cytosol. 3-oxoacyl-[acyl-carrier-protein] synthase (n-C10:0) (EC 2.3.1.86), no gene assigned.
- 3-Oxodecanoyl-[acyl-carrier protein] + H+ + NADPH <=> (R)-3-Hydroxydecanoyl-[acyl-carrier protein] + NADP+ in the cytosol. 3-oxoacyl-[acyl-carrier-protein] reductase (n-C10:0) (EC 2.3.1.86), encoded by WP_011114935.1.
- Acyl carrier protein + ATP + Tetradecanoate (n-C14:0) => AMP + Myristoyl-ACP (n-C14:0ACP) + Diphosphate in the cytosol. Acyl-[acyl-carrier-protein] synthetase (n-C14:0) (EC 6.2.1.20), encoded by WP_011115149.1.
- Acyl carrier protein + ATP + Tetradecenoate (n-C14:1) => AMP + Diphosphate + Cis-tetradec-7-enoyl-[acyl-carrier protein] (n-C14:1) in the cytosol. Acyl-[acyl-carrier-protein] synthetase  (n-C14:1) (EC 6.2.1.20), encoded by WP_011115149.1.
- H+ + Malonyl-[acyl-carrier protein] + Cis-tetradec-7-enoyl-[acyl-carrier protein] (n-C14:1) => 3-oxo-cis-palm-9-eoyl-[acyl-carrier protein] + Acyl carrier protein + CO2 in the cytosol. 3-oxoacyl-[acyl-carrier-protein] synthase (n-C16:1) (EC 2.3.1.41), no gene assigned.
- 3-oxo-cis-palm-9-eoyl-[acyl-carrier protein] + H+ + NADPH => (R)-3-hydroxy-cis-palm-9-eoyl-[acyl-carrier protein] + NADP+ in the cytosol. 3-oxoacyl-[acyl-carrier-protein] reductase (n-C16:1) (EC 1.1.1.100), encoded by WP_011114935.1.
- (R)-3-hydroxy-cis-palm-9-eoyl-[acyl-carrier protein] => H2O + Trans-3-cis-9-palmitoleoyl-[acyl-carrier protein] in the cytosol. 3-hydroxyacyl-[acyl-carrier-protein] dehydratase (n-C16:1) (EC 4.2.1.61), no gene assigned.
- H+ + NADH + Trans-3-cis-9-palmitoleoyl-[acyl-carrier protein] => Cis-hexadec-9-enoyl-[acyl-carrier protein] (n-C16:1) + NAD+ in the cytosol. Enoyl-[acyl-carrier-protein] reductase (NADH) (n-C16:1) (EC 1.3.1.9), no gene assigned.
- Acyl carrier protein + ATP + Hexadecanoate (n-C16:0) => AMP + Palmitoyl-ACP (n-C16:0ACP) + Diphosphate in the cytosol. Acyl-[acyl-carrier-protein] synthetase  (n-C16:0) (EC 6.2.1.20), encoded by WP_011115149.1.
- Acyl carrier protein + ATP + Hexadecenoate (n-C16:1) => AMP + Cis-hexadec-9-enoyl-[acyl-carrier protein] (n-C16:1) + Diphosphate in the cytosol. Acyl-[acyl-carrier-protein] synthetase  (n-C16:1), encoded by WP_011115149.1.
- Acyl carrier protein + ATP + Octadecenoate (n-C18:1) => AMP + Cis-octadec-11-enoyl-[acyl-carrier protein] (n-C18:1) + Diphosphate in the cytosol. Acyl-[acyl-carrier-protein] synthetase  (n-C18:1), encoded by WP_011115149.1.
- Acyl carrier protein + ATP + Octadecanoate (n-C18:0) => AMP + Octadecanoyl-ACP (n-C18:0ACP) + Diphosphate in the cytosol. Acyl-[acyl-carrier-protein] synthetase  (n-C18:0) (EC 6.2.1.20), encoded by WP_011115149.1.
- Acyl carrier protein + ATP + Dodecanoate (n-C12:0) => AMP + Dodecanoyl-ACP (n-C12:0ACP) + Diphosphate in the cytosol. Acyl-[acyl-carrier-protein] synthetase  (n-C12:0) (EC 6.2.1.), encoded by WP_011115149.1.
- Dodecanoyl-ACP (n-C12:0ACP) + H+ + Malonyl-[acyl-carrier protein] => 3-Oxotetradecanoyl-[acyl-carrier protein] + Acyl carrier protein + CO2 in the cytosol. 3-oxoacyl-[acyl-carrier-protein] synthase (n-C14:0) (EC 2.3.1.86), no gene assigned.
- 3-Oxotetradecanoyl-[acyl-carrier protein] + H+ + NADPH <=> (R)-3-Hydroxytetradecanoyl-[acyl-carrier protein] + NADP+ in the cytosol. 3-oxoacyl-[acyl-carrier-protein] reductase (n-C14:0) (EC 2.3.1.86), encoded by WP_011114935.1.
- Acyl carrier protein + ATP + Decanoate (n-C10:0) => AMP + Decanoyl-ACP (n-C10:0ACP) + Diphosphate in the cytosol. Acyl-[acyl-carrier-protein] synthetase  (n-C10:0) (EC 6.2.1.20), encoded by WP_011115149.1.
- Decanoyl-ACP (n-C10:0ACP) + H+ + Malonyl-[acyl-carrier protein] => 3-Oxododecanoyl-[acyl-carrier protein] + Acyl carrier protein + CO2 in the cytosol. 3-oxoacyl-[acyl-carrier-protein] synthase (n-C12:0) (EC 2.3.1.86), no gene assigned.
- 3-Oxododecanoyl-[acyl-carrier protein] + H+ + NADPH <=> (R)-3-Hydroxydodecanoyl-[acyl-carrier protein] + NADP+ in the cytosol. 3-oxoacyl-[acyl-carrier-protein] reductase (n-C12:0) (EC 2.3.1.86), encoded by WP_011114935.1.
- (R)-3-Hydroxydodecanoyl-[acyl-carrier protein] => H2O + Trans-Dodec-2-enoyl-[acyl-carrier protein] in the cytosol. 3-hydroxyacyl-[acyl-carrier-protein] dehydratase (n-C12:0) (EC 4.2.1.59), no gene assigned.
- H+ + NADH + Trans-Dodec-2-enoyl-[acyl-carrier protein] => Dodecanoyl-ACP (n-C12:0ACP) + NAD+ in the cytosol. Enoyl-[acyl-carrier-protein] reductase (NADH) (n-C12:0) (EC 2.3.1.-), no gene assigned.
- Acyl carrier protein + ATP + Octanoate (n-C8:0) => AMP + Octanoyl-ACP (n-C8:0ACP) + Diphosphate in the cytosol. Acyl-[acyl-carrier-protein] synthetase  (n-C8:0) (EC 6.2.1.), encoded by WP_011115149.1.
- Decanoyl-ACP (n-C10:0ACP) + H2O => Acyl carrier protein + Decanoate (n-C10:0) + H+ in the cytosol. Fatty-acyl-ACP hydrolase (EC 3.1.2.21), no gene assigned.
- 2 D-Alanine + ATP <=> ADP + D-Alanyl-D-alanine + H+ + Phosphate in the cytosol. D-alanine-D-alanine ligase (reversible) (EC 6.3.2.4), encoded by WP_011114974.1.
- D-Alanyl-D-alanine + ATP + UDP-N-acetylmuramoyl-L-alanyl-D-gamma-glutamyl-meso-2,6-diaminopimelate => ADP + H+ + Phosphate + UDP-N-acetylmuramoyl-L-alanyl-D-glutamyl-meso-2,6-diaminopimeloyl-D-alanyl-D-alanine in the cytosol. UDP-N-acetylmuramoyl-L-alanyl-D-glutamyl-meso-2,6-diaminopimeloyl-D-alanyl-D-alanine synthetase (EC 6.3.2.10), encoded by WP_011114971.1.
- Undecaprenyl phosphate + UDP-N-acetylmuramoyl-L-alanyl-D-glutamyl-meso-2,6-diaminopimeloyl-D-alanyl-D-alanine => Undecaprenyl-diphospho-N-acetylmuramoyl-L-alanyl-D-glutamyl-meso-2,6-diaminopimeloyl-D-alanyl-D-alanine + UMP in the cytosol. Phospho-N-acetylmuramoyl-pentapeptide-transferase (meso-2,6-diaminopimelate) (EC 2.7.8.13), encoded by WP_011116008.1.
- UDP-N-acetyl-D-glucosamine + Undecaprenyl-diphospho-N-acetylmuramoyl-L-alanyl-D-glutamyl-meso-2,6-diaminopimeloyl-D-alanyl-D-alanine => H+ + Undecaprenyl-diphospho-N-acetylmuramoyl-(N-acetylglucosamine)-L-ala-D-glu-meso-2,6-diaminopimeloyl-D-ala-D-ala + UDP in the cytosol. UDP-N-acetylglucosamine-N-acetylmuramyl-(pentapeptide)pyrophosphoryl-undecaprenol N-acetylglucosamine transferase (EC 2.4.1.227), encoded by WP_011115767.1.
- Ethanolamine => Acetaldehyde + Ammonium in the cytosol. Ethanolamine ammonia-lyase (EC 4.3.1.7), no gene assigned.
- ATP [cytosol] + CoA [cytosol] + Decanoate (n-C10:0) [periplasm] + H+ [periplasm] => AMP [cytosol] + Decanoyl-CoA (n-C10:0CoA) [cytosol] + H+ [cytosol] + Diphosphate [cytosol]. Fatty-acid-CoA ligase (decanoate transport via vectoral Co-A coupling), encoded by WP_011114934.1.
- ATP [cytosol] + CoA [cytosol] + Dodecanoate (n-C12:0) [periplasm] + H+ [periplasm] => AMP [cytosol] + Dodecanoyl-CoA (n-C12:0CoA) [cytosol] + H+ [cytosol] + Diphosphate [cytosol]. Fatty-acid-CoA ligase (dodecanoate transport via vectoral Co-A coupling), encoded by WP_011114934.1.
- ATP [cytosol] + CoA [cytosol] + H+ [periplasm] + Tetradecanoate (n-C14:0) [periplasm] => AMP [cytosol] + H+ [cytosol] + Diphosphate [cytosol] + Tetradecanoyl-CoA (n-C14:0CoA) [cytosol]. Fatty-acid-CoA ligase (tetradecanoate transport via vectoral Co-A coupling), encoded by WP_011114934.1.
- H2O + Tetradecanoyl-CoA (n-C14:0CoA) => CoA + H+ + Tetradecanoate (n-C14:0) in the cytosol. Fatty-acid-CoA thioesterase (tetradecanoate) (EC 3.1.2.2), encoded by WP_011116492.1.
- ATP [cytosol] + CoA [cytosol] + H+ [periplasm] + Tetradecenoate (n-C14:1) [periplasm] => AMP [cytosol] + H+ [cytosol] + Diphosphate [cytosol] + Tetradecenoyl-CoA (n-C14:1CoA) [cytosol]. Fatty-acid-CoA ligase (tetradecenoate transport via vectoral Co-A coupling), encoded by WP_011114934.1.
- H2O + Tetradecenoyl-CoA (n-C14:1CoA) => CoA + H+ + Tetradecenoate (n-C14:1) in the cytosol. Fatty-acid-CoA thioesterase (tetradecenoate), no gene assigned.
- ATP [cytosol] + CoA [cytosol] + H+ [periplasm] + Hexadecanoate (n-C16:0) [periplasm] => AMP [cytosol] + H+ [cytosol] + Palmitoyl-CoA (n-C16:0CoA) [cytosol] + Diphosphate [cytosol]. Fatty-acid-CoA ligase (hexadecanoate transport via vectoral Co-A coupling), encoded by WP_011114934.1.
- H2O + Palmitoyl-CoA (n-C16:0CoA) => CoA + H+ + Hexadecanoate (n-C16:0) in the cytosol. Fatty-acid-CoA thioesterase (hexadecanoate) (EC 3.1.2.22), encoded by WP_011116492.1.
- ATP [cytosol] + CoA [cytosol] + H+ [periplasm] + Hexadecenoate (n-C16:1) [periplasm] => AMP [cytosol] + H+ [cytosol] + Hexadecenoyl-CoA (n-C16:1CoA) [cytosol] + Diphosphate [cytosol]. Fatty-acid-CoA ligase (hexadecenoate transport via vectoral Co-A coupling), encoded by WP_011114934.1.
- H2O + Hexadecenoyl-CoA (n-C16:1CoA) => CoA + H+ + Hexadecenoate (n-C16:1) in the cytosol. Fatty-acid-CoA thioesterase (hexadecenoate), encoded by WP_011116492.1.
- ATP [cytosol] + CoA [cytosol] + H+ [periplasm] + Octadecanoate (n-C18:0) [periplasm] => AMP [cytosol] + H+ [cytosol] + Diphosphate [cytosol] + Stearoyl-CoA (n-C18:0CoA) [cytosol]. Fatty-acid-CoA ligase (octadecanoate transport via vectoral Co-A coupling), encoded by WP_011114934.1.
- ATP [cytosol] + CoA [cytosol] + H+ [periplasm] + Octadecenoate (n-C18:1) [periplasm] => AMP [cytosol] + H+ [cytosol] + Octadecenoyl-CoA (n-C18:1CoA) [cytosol] + Diphosphate [cytosol]. Fatty-acid-CoA ligase (octadecenoate transport via vectoral Co-A coupling), encoded by WP_011114934.1.
- H2O + Octadecenoyl-CoA (n-C18:1CoA) => CoA + H+ + Octadecenoate (n-C18:1) in the cytosol. Fatty-acid-CoA thioesterase (octadecenoate), no gene assigned.
- ATP [cytosol] + CoA [cytosol] + H+ [periplasm] + Hexanoate (n-C6:0) [periplasm] => AMP [cytosol] + H+ [cytosol] + Hexanoyl-CoA (n-C6:0CoA) [cytosol] + Diphosphate [cytosol]. Fatty-acid-CoA ligase (hexanoate transport via vectoral Co-A coupling), encoded by WP_011114934.1.
- ATP [cytosol] + CoA [cytosol] + H+ [periplasm] + Octanoate (n-C8:0) [periplasm] => AMP [cytosol] + H+ [cytosol] + Octanoyl-CoA (n-C8:0CoA) [cytosol] + Diphosphate [cytosol]. Fatty-acid-CoA ligase (octanoate transport via vectoral Co-A coupling), encoded by WP_011114934.1.
- H2O + Octanoyl-CoA (n-C8:0CoA) => CoA + H+ + Octanoate (n-C8:0) in the cytosol. Fatty-acid-CoA thioesterase (octanoate), no gene assigned.
- Acetyl-CoA + D-Glucosamine 1-phosphate => N-Acetyl-D-glucosamine 1-phosphate + CoA + H+ in the cytosol. Glucosamine-1-phosphate N-acetyltransferase (EC 2.3.1.157), encoded by WP_011115533.1 or WP_011116279.1.
- N-Acetyl-D-glucosamine 1-phosphate + H+ + UTP => Diphosphate + UDP-N-acetyl-D-glucosamine in the cytosol. UDP-N-acetylglucosamine diphosphorylase (EC 2.7.7.23), encoded by WP_011115533.1 or WP_011116279.1.
- Phosphoenolpyruvate + UDP-N-acetyl-D-glucosamine => Phosphate + UDP-N-acetyl-3-O-(1-carboxyvinyl)-D-glucosamine in the cytosol. UDP-N-acetylglucosamine 1-carboxyvinyltransferase (EC 2.5.1.7), encoded by WP_011115418.1.
- H+ + NADPH + UDP-N-acetyl-3-O-(1-carboxyvinyl)-D-glucosamine => NADP+ + UDP-N-acetylmuramate in the cytosol. UDP-N-acetylenolpyruvoylglucosamine reductase (EC 1.3.1.98), encoded by WP_011115281.1.
- L-Alanine + ATP + UDP-N-acetylmuramate => ADP + H+ + Phosphate + UDP-N-acetylmuramoyl-L-alanine in the cytosol. UDP-N-acetylmuramoyl-L-alanine synthetase (EC 6.3.2.8), encoded by WP_011115215.1.
- ATP + D-Glutamate + UDP-N-acetylmuramoyl-L-alanine => ADP + H+ + Phosphate + UDP-N-acetylmuramoyl-L-alanyl-D-glutamate in the cytosol. UDP-N-acetylmuramoyl-L-alanyl-D-glutamate synthetase (EC 6.3.2.9), encoded by WP_011116007.1.
- Meso-2,6-Diaminoheptanedioate + ATP + UDP-N-acetylmuramoyl-L-alanyl-D-glutamate => ADP + H+ + Phosphate + UDP-N-acetylmuramoyl-L-alanyl-D-gamma-glutamyl-meso-2,6-diaminopimelate in the cytosol. UDP-N-acetylmuramoyl-L-alanyl-D-glutamyl-meso-2,6-diaminopimelate synthetase (EC 6.3.2.13), encoded by WP_011116704.1.
- CTP + D-Glucose 1-phosphate + H+ <=> Diphosphate + CDP-glucose in the cytosol. Alpha-D-glucose cytidylyltransferase (EC 2.7.7.33), no gene assigned.
- CDP-glucose => H2O + CDP-4-dehydro-6-deoxy-D-glucose in the cytosol. CDP glucose 4 6 dehydratase (EC 4.2.1.45), no gene assigned.
- H+ + NADH + CDP-4-dehydro-6-deoxy-D-glucose => H2O + NAD+ + CDP-4-dehydro-3-6-dideoxy-D-glucose in the cytosol. CDP 4 dehydro 6 deoxyglucose reductase, no gene assigned.
- H+ + NADH + CDP-4-dehydro-3-6-dideoxy-D-glucose => NAD+ + CDP-abequose in the cytosol. CDP abequose synthase, no gene assigned.
- DTTP + D-Glucose 1-phosphate + H+ => DTDPglucose + Diphosphate in the cytosol. Glucose-1-phosphate thymidylyltransferase (EC 2.7.7.24), encoded by WP_011114943.1.
- DTDPglucose => DTDP-4-dehydro-6-deoxy-D-glucose + H2O in the cytosol. DTDPglucose 4,6-dehydratase (EC 4.2.1.46), encoded by WP_083750340.1.
- DTDP-4-dehydro-6-deoxy-D-glucose => DTDP-4-dehydro-6-deoxy-L-mannose in the cytosol. DTDP-4-dehydrorhamnose 3,5-epimerase (EC 5.1.3.13), no gene assigned.
- DTDP-4-dehydro-6-deoxy-L-mannose + H+ + NADPH => DTDP-L-rhamnose + NADP+ in the cytosol. DTDP-4-dehydrorhamnose reductase (EC 1.1.1.133), no gene assigned.
- D-Glucose 1-phosphate + H+ + UTP => Diphosphate + UDPglucose in the cytosol. UTP-glucose-1-phosphate uridylyltransferase (irreversible) (EC 2.7.7.9), encoded by WP_034366326.1.
- H2O + 2 NAD+ + UDPglucose => 3 H+ + 2 NADH + UDP-D-glucuronate in the cytosol. UDPglucose 6-dehydrogenase (EC 1.1.1.22), encoded by WP_011115486.1.
- D-Fructose 6-phosphate + L-Glutamine => D-Glucosamine 6-phosphate + L-Glutamate in the cytosol. Glutamine-fructose-6-phosphate transaminase (EC 2.6.1.16), encoded by WP_034367879.1.
- D-Glucosamine 1-phosphate <=> D-Glucosamine 6-phosphate in the cytosol. Phosphoglucosamine mutase (EC 5.4.2.10), encoded by WP_011116618.1.
- D-Glutamate <=> L-Glutamate in the cytosol. Glutamate racemase (EC 5.1.1.3), encoded by WP_011114867.1.
- H2O + 1D-myo-Inositol 1-phosphate => Myo-Inositol + Phosphate in the cytosol. Myo-inositol 1-phosphatase (EC 3.1.3.25), encoded by WP_011116079.1.
- Acetyl-CoA + Undecaprenyl diphosphate galactose-rhamnose-mannose-abequose => CoA + Undecaprenyl diphosphate galactose-rhamnose-mannose-abequose-acetyl in the cytosol. O-antigen Acetyl-Transferase, no gene assigned.
- H2O + 0.02 Phosphatidate (E.coli) => Phosphate + 0.02 1,2-Diacylglycerol (E.coli) in the cytosol. Phosphatidate phosphatase, no gene assigned.
- CMP + H+ + 0.02 Phosphatidylethanolamine (ecoli) <=> CDPethanolamine + 0.02 1,2-Diacylglycerol (E.coli) in the cytosol. Ethanolamine phosphotransferase (EC 2.7.8.1), no gene assigned.
- H2O + 0.02 Phosphatidylethanolamine (ecoli) => H+ + 0.36 Hexadecanoate (n-C16:0) + 0.07 Hexadecenoate (n-C16:1) + 0.5 Octadecenoate (n-C18:1) + 0.02 Tetradecanoate (n-C14:0) + 0.05 Tetradecenoate (n-C14:1) + 0.02 Acyl-glycerophosphoethanolamine (E.coli) in the cytosol. Phosphlipase A (phosphatidylethanolamine), encoded by WP_011115693.1.
- H2O + 0.02 Acyl-glycerophosphoethanolamine (E.coli) => Sn-Glycero-3-phosphoethanolamine + H+ + 0.36 Hexadecanoate (n-C16:0) + 0.07 Hexadecenoate (n-C16:1) + 0.5 Octadecenoate (n-C18:1) + 0.02 Tetradecanoate (n-C14:0) + 0.05 Tetradecenoate (n-C14:1) in the cytosol. Lysophospholipase L (acyl-glycerophosphoethanolamine), no gene assigned.
- H2O + Undecaprenyl diphosphate => H+ + Phosphate + Undecaprenyl phosphate in the cytosol. Undecaprenyl-diphosphatase, no gene assigned.
- Undecaprenyl phosphate + Uridine 5''-diphospho-{beta}-4-deoxy-4-amino-L-arabinose => Undecaprenyl phosphate-4-amino-4-deoxy-L-arabinose + UDP in the cytosol. Undecaprenyl phosphate 4-amino-4-deoxy L-arabinose synthase, no gene assigned.
- GDP-D-mannose + H2O => GMP + 2 H+ + D-Mannose 1-phosphate in the cytosol. GDP-mannose phyrophosphatase (EC 3.6.1.21), no gene assigned.
- GDP + H+ + D-Mannose 1-phosphate => GDP-D-mannose + Phosphate in the cytosol. Mannose-1-phosphate guanylyltransferase (GDP) (EC 2.7.7.22), encoded by WP_011115517.1.

Subsystem: Cell Envelope Biosynthesis